Reactions with no subsystem in Homo sapiens (part 20 of 103)
Subsystem of ecHuman-isozyme (HanhanXioyoge/ECOMAP), a genome-scale metabolic model of Homo sapiens. It holds 23914 reactions and 2328 genes.

4506. MAR03168, EC 3.4.15.1
   H2O + melatonin → H+ + melatonin radical  (cytosol)

4507. MAR03255
   melatonin radical → cyclic-3-hydroxymelatonin + H+  (cytosol)

4508. MAR04553
   cyclic-3-hydroxymelatonin + H2O → hydroxide + melatonin radical  (cytosol)

4509. (reversible)
   hydroxide + melatonin radical → cyclic-3-hydroxymelatonin + H2O  (cytosol)

4510. (reversible)
   gamma-tocopheroxyl-radical + hydroxide → 8alpha-hydroxy-gamma-tocopherone  (cytosol)

4511. (reversible), EC 1.3.3.6
   8alpha-hydroxy-gamma-tocopherone + H+ → gamma-tocopheroxyl-radical + H2O  (cytosol)

4512. MAR04007, EC 1.3.3.6
   gamma-tocopheroxyl-radical + H2O → 8alpha-hydroxy-gamma-tocopherone + H+  (cytosol)

4513. MAR06457
   8alpha-hydroxy-gamma-tocopherone → gamma-tocopheroxyl-radical + hydroxide  (cytosol)

4514. MAR06456
   gamma-tocopheroxyl-radical + H+ → gamma-tocopherol  (cytosol)

4515. (reversible)
   gamma-tocopherol → gamma-tocopheroxyl-radical + H+  (cytosol)

4516. (reversible)
   gamma-tocopheroxyl-radical + nitrite → 5-nitro-gamma-tocopherol  (cytosol)

4517. MAR06459
   5-nitro-gamma-tocopherol → gamma-tocopheroxyl-radical + nitrite  (cytosol)

4518. MAR06536_EXP_1, EC 1.11.1.7
   H+ + hypochlorite + nitrite → H2O + nitryl-chloride  (cytosol)
   Genes: PRDX6

4519. (reversible), EC 1.11.1.7
   H2O + nitryl-chloride → H+ + hypochlorite + nitrite  (cytosol)
   Genes: PRDX6

4520. chloride:hydrogen-peroxide oxidoreductase (hypochlorite-forming), EC 1.11.1.7
   H2O + hypochlorite → chloride + H+ + H2O2  (cytosol)
   Genes: PRDX6

4521. chloride:hydrogen-peroxide oxidoreductase (hypochlorite-forming) (reversible), EC 1.11.1.7
   chloride + H+ + H2O2 → H2O + hypochlorite  (cytosol)
   Genes: PRDX6

4522. chloride:hydrogen-peroxide oxidoreductase (hypochlorite-forming), EC 1.11.1.7
   H2O + hypochlorite → chloride + H+ + H2O2  (cytosol)
   Genes: EPX

4523. chloride:hydrogen-peroxide oxidoreductase (hypochlorite-forming) (reversible), EC 1.11.1.7
   chloride + H+ + H2O2 → H2O + hypochlorite  (cytosol)
   Genes: EPX

4524. chloride:hydrogen-peroxide oxidoreductase (hypochlorite-forming), EC 1.11.1.7
   H2O + hypochlorite → chloride + H+ + H2O2  (cytosol)
   Genes: PXDN

4525. chloride:hydrogen-peroxide oxidoreductase (hypochlorite-forming) (reversible), EC 1.11.1.7
   chloride + H+ + H2O2 → H2O + hypochlorite  (cytosol)
   Genes: PXDN

4526. chloride:hydrogen-peroxide oxidoreductase (hypochlorite-forming), EC 1.11.1.7
   H2O + hypochlorite → chloride + H+ + H2O2  (cytosol)
   Genes: LPO

4527. chloride:hydrogen-peroxide oxidoreductase (hypochlorite-forming) (reversible), EC 1.11.1.7
   chloride + H+ + H2O2 → H2O + hypochlorite  (cytosol)
   Genes: LPO

4528. MAR06536_EXP_2, EC 1.11.1.7
   H+ + hypochlorite + nitrite → H2O + nitryl-chloride  (cytosol)
   Genes: EPX

4529. (reversible), EC 1.11.1.7
   H2O + nitryl-chloride → H+ + hypochlorite + nitrite  (cytosol)
   Genes: EPX

4530. MAR06536_EXP_3, EC 1.11.1.7
   H+ + hypochlorite + nitrite → H2O + nitryl-chloride  (cytosol)
   Genes: PXDN

4531. (reversible), EC 1.11.1.7
   H2O + nitryl-chloride → H+ + hypochlorite + nitrite  (cytosol)
   Genes: PXDN

4532. MAR06536_EXP_4, EC 1.11.1.7
   H+ + hypochlorite + nitrite → H2O + nitryl-chloride  (cytosol)
   Genes: LPO

4533. (reversible), EC 1.11.1.7
   H2O + nitryl-chloride → H+ + hypochlorite + nitrite  (cytosol)
   Genes: LPO

4534. (reversible)
   4-hydroxyphenylacetate + nitrite → 4-hydroxy-3-nitrophenylacetate + 2 H+  (cytosol)

4535. MAR06792
   4-hydroxy-3-nitrophenylacetate + 2 H+ → 4-hydroxyphenylacetate + nitrite  (cytosol)

4536. MAR06460
   5-nitro-gamma-tocopherol + H2O → gamma-tocopherol + H+ + peroxynitrite  (cytosol)

4537. (reversible)
   gamma-tocopherol + H+ + peroxynitrite → 5-nitro-gamma-tocopherol + H2O  (cytosol)

4538. MAR06464_EXP_1, EC 1.14.13.30
   gamma-tocopherol + H+ + NADPH + O2 → 13-hydroxy-gamma-tocopherol + H2O + NADP+  (cytosol)
   Genes: CYP4F11

4539. MAR06466_EXP_1, EC 1.14.13.30
   13-hydroxy-gamma-tocopherol + H+ + 2 NADPH + 2 O2 → 13-carboxy-gamma-tocopherol + 3 H2O + 2 NADP+  (cytosol)
   Genes: CYP4F11

4540. MAR06466_EXP_2, EC 1.14.13.30
   13-hydroxy-gamma-tocopherol + H+ + 2 NADPH + 2 O2 → 13-carboxy-gamma-tocopherol + 3 H2O + 2 NADP+  (cytosol)
   Genes: CYP4F22

4541. MAR06466_EXP_3, EC 1.14.13.30
   13-hydroxy-gamma-tocopherol + H+ + 2 NADPH + 2 O2 → 13-carboxy-gamma-tocopherol + 3 H2O + 2 NADP+  (cytosol)
   Genes: CYP4F2

4542. MAR06466_EXP_4, EC 1.14.13.30
   13-hydroxy-gamma-tocopherol + H+ + 2 NADPH + 2 O2 → 13-carboxy-gamma-tocopherol + 3 H2O + 2 NADP+  (cytosol)
   Genes: CYP4F8

4543. MAR06466_EXP_5, EC 1.14.13.30
   13-hydroxy-gamma-tocopherol + H+ + 2 NADPH + 2 O2 → 13-carboxy-gamma-tocopherol + 3 H2O + 2 NADP+  (cytosol)
   Genes: CYP4F3

4544. MAR06464_EXP_2, EC 1.14.13.30
   gamma-tocopherol + H+ + NADPH + O2 → 13-hydroxy-gamma-tocopherol + H2O + NADP+  (cytosol)
   Genes: CYP4F22

4545. MAR06464_EXP_3, EC 1.14.13.30
   gamma-tocopherol + H+ + NADPH + O2 → 13-hydroxy-gamma-tocopherol + H2O + NADP+  (cytosol)
   Genes: CYP4F2

4546. MAR06464_EXP_4, EC 1.14.13.30
   gamma-tocopherol + H+ + NADPH + O2 → 13-hydroxy-gamma-tocopherol + H2O + NADP+  (cytosol)
   Genes: CYP4F8

4547. MAR06464_EXP_5, EC 1.14.13.30
   gamma-tocopherol + H+ + NADPH + O2 → 13-hydroxy-gamma-tocopherol + H2O + NADP+  (cytosol)
   Genes: CYP4F3

4548. (reversible)
   hydroxide + urate → H2O + urate radical  (cytosol)

4549. MAR06605
   H2O + urate radical → hydroxide + urate  (cytosol)

4550. MAR06608
   hydroxide → hydroxyl radical  (cytosol)

4551. (reversible)
   hydroxyl radical + urate → H2O + urate radical  (cytosol)

4552. MAR06606
   ascorbate + urate radical → monodehydroascorbate + urate  (cytosol)

4553. MAR06423
   alpha-tocotrienol + monodehydroascorbate → alpha-tocotrienoxyl radical + ascorbate  (cytosol)

4554. (reversible)
   alpha-tocotrienoxyl radical + ascorbate → alpha-tocotrienol + monodehydroascorbate  (cytosol)

4555. MAR06426_EXP_1, EC 1.14.13.30
   alpha-tocotrienol + H+ + NADPH + O2 → 13-hydroxy-alpha-tocotrienol + H2O + NADP+  (cytosol)
   Genes: CYP4F11

4556. MAR06428_EXP_1, EC 1.14.13.30
   13-hydroxy-alpha-tocotrienol + H+ + 2 NADPH + 2 O2 → 13-carboxy-alpha-tocotrienol + 3 H2O + 2 NADP+  (cytosol)
   Genes: CYP4F11

4557. MAR06428_EXP_2, EC 1.14.13.30
   13-hydroxy-alpha-tocotrienol + H+ + 2 NADPH + 2 O2 → 13-carboxy-alpha-tocotrienol + 3 H2O + 2 NADP+  (cytosol)
   Genes: CYP4F22

4558. MAR06428_EXP_3, EC 1.14.13.30
   13-hydroxy-alpha-tocotrienol + H+ + 2 NADPH + 2 O2 → 13-carboxy-alpha-tocotrienol + 3 H2O + 2 NADP+  (cytosol)
   Genes: CYP4F2

4559. MAR06428_EXP_4, EC 1.14.13.30
   13-hydroxy-alpha-tocotrienol + H+ + 2 NADPH + 2 O2 → 13-carboxy-alpha-tocotrienol + 3 H2O + 2 NADP+  (cytosol)
   Genes: CYP4F8

4560. MAR06428_EXP_5, EC 1.14.13.30
   13-hydroxy-alpha-tocotrienol + H+ + 2 NADPH + 2 O2 → 13-carboxy-alpha-tocotrienol + 3 H2O + 2 NADP+  (cytosol)
   Genes: CYP4F3

4561. MAR06426_EXP_2, EC 1.14.13.30
   alpha-tocotrienol + H+ + NADPH + O2 → 13-hydroxy-alpha-tocotrienol + H2O + NADP+  (cytosol)
   Genes: CYP4F22

4562. MAR06426_EXP_3, EC 1.14.13.30
   alpha-tocotrienol + H+ + NADPH + O2 → 13-hydroxy-alpha-tocotrienol + H2O + NADP+  (cytosol)
   Genes: CYP4F2

4563. MAR06426_EXP_4, EC 1.14.13.30
   alpha-tocotrienol + H+ + NADPH + O2 → 13-hydroxy-alpha-tocotrienol + H2O + NADP+  (cytosol)
   Genes: CYP4F8

4564. MAR06426_EXP_5, EC 1.14.13.30
   alpha-tocotrienol + H+ + NADPH + O2 → 13-hydroxy-alpha-tocotrienol + H2O + NADP+  (cytosol)
   Genes: CYP4F3

4565. (reversible)
   monodehydroascorbate + urate → ascorbate + urate radical  (cytosol)

4566. [peptide]-glycine,ascorbate:oxygen oxidoreductase (2-hydroxylating) (reversible), EC 1.14.17.3
   ascorbate + O2 + peptidylglycine → dehydroascorbic acid + H2O + peptidylamidoglycolate  (cytosol)
   Genes: PAM

4567. MAR06607
   H2O + urate radical → hydroxyl radical + urate  (cytosol)

4568. (reversible)
   hydroxyl radical → hydroxide  (cytosol)

4569. MAR03167, EC 2.5.1.18
   urate → H+ + urate radical  (cytosol)

4570. MAR06602_EXP_1, EC 1.11.1.7
   H2O2 + urate → alloxan + 2 H+ + urea  (cytosol)
   Genes: PRDX6

4571. (reversible), EC 1.11.1.7
   alloxan + 2 H+ + urea → H2O2 + urate  (cytosol)
   Genes: PRDX6

4572. MAR06602_EXP_2, EC 1.11.1.7
   H2O2 + urate → alloxan + 2 H+ + urea  (cytosol)
   Genes: EPX

4573. (reversible), EC 1.11.1.7
   alloxan + 2 H+ + urea → H2O2 + urate  (cytosol)
   Genes: EPX

4574. MAR06602_EXP_3, EC 1.11.1.7
   H2O2 + urate → alloxan + 2 H+ + urea  (cytosol)
   Genes: PXDN

4575. (reversible), EC 1.11.1.7
   alloxan + 2 H+ + urea → H2O2 + urate  (cytosol)
   Genes: PXDN

4576. MAR06602_EXP_4, EC 1.11.1.7
   H2O2 + urate → alloxan + 2 H+ + urea  (cytosol)
   Genes: LPO

4577. (reversible), EC 1.11.1.7
   alloxan + 2 H+ + urea → H2O2 + urate  (cytosol)
   Genes: LPO

4578. urate:oxygen oxidoreductase, EC 1.7.3.3
   H2O + O2 + urate → 5-hydroxyisourate + H2O2  (cytosol)

4579. MAR06610
   5-hydroxyisourate + H2O → allantoin + CO2  (cytosol)

4580. (S)-allantoin amidohydrolase, EC 3.5.2.5
   allantoin + H2O → allantoate + H+  (cytosol)

4581. Allantoate amidinohydrolase, EC 3.5.3.4
   allantoate + H2O → urea + ureidoglycolate  (cytosol)
   Genes: ALLC

4582. (S)-allantoin amidohydrolase (reversible), EC 3.5.2.5
   allantoate + H+ → allantoin + H2O  (cytosol)

4583. urate:oxygen oxidoreductase (reversible), EC 1.7.3.3
   5-hydroxyisourate + H2O2 → H2O + O2 + urate  (cytosol)

4584. MAR06458
   8alpha-hydroxy-gamma-tocopherone → gamma-tocopheryl-quinone  (cytosol)

4585. (reversible)
   gamma-tocopheryl-quinone → 8alpha-hydroxy-gamma-tocopherone  (cytosol)

4586. (reversible)
   melatonin radical → hydroxide + melatonin  (cytosol)

4587. melatonin:oxygen 2,3-dioxygenase (indole-decyclizing), EC 1.13.11.52
   melatonin + O2 → formyl-N-acetyl-5-methoxykynurenamine  (cytosol)
   Genes: IDO1

4588. melatonin:oxygen 2,3-dioxygenase (indole-decyclizing), EC 1.13.11.52
   melatonin + O2 → formyl-N-acetyl-5-methoxykynurenamine  (cytosol)
   Genes: IDO2

4589. MAR08566_EXP_1, EC 1.14.14.1
   H+ + melatonin + NADPH + O2 → 6-hydroxymelatonin + H2O + NADP+  (cytosol)
   Genes: CYP1B1

4590. (reversible), EC 2.8.2.-
   6-hydroxymelatonin + sulfite → 6-hydroxymelatonin-sulfate + H+  (cytosol)
   Genes: NDST1

4591. MAR04549_EXP_1, EC 2.8.2.-
   6-hydroxymelatonin-sulfate + H+ → 6-hydroxymelatonin + sulfite  (cytosol)
   Genes: NDST1

4592. (reversible), EC 2.8.2.-
   6-hydroxymelatonin + sulfite → 6-hydroxymelatonin-sulfate + H+  (cytosol)
   Genes: CHST7

4593. MAR04549_EXP_10, EC 2.8.2.-
   6-hydroxymelatonin-sulfate + H+ → 6-hydroxymelatonin + sulfite  (cytosol)
   Genes: CHST7

4594. (reversible), EC 2.8.2.-
   6-hydroxymelatonin + sulfite → 6-hydroxymelatonin-sulfate + H+  (cytosol)
   Genes: HS2ST1

4595. MAR04549_EXP_11, EC 2.8.2.-
   6-hydroxymelatonin-sulfate + H+ → 6-hydroxymelatonin + sulfite  (cytosol)
   Genes: HS2ST1

4596. (reversible), EC 2.8.2.-
   6-hydroxymelatonin + sulfite → 6-hydroxymelatonin-sulfate + H+  (cytosol)
   Genes: CHST9

4597. MAR04549_EXP_12, EC 2.8.2.-
   6-hydroxymelatonin-sulfate + H+ → 6-hydroxymelatonin + sulfite  (cytosol)
   Genes: CHST9

4598. (reversible), EC 2.8.2.-
   6-hydroxymelatonin + sulfite → 6-hydroxymelatonin-sulfate + H+  (cytosol)
   Genes: GAL3ST2

4599. MAR04549_EXP_13, EC 2.8.2.-
   6-hydroxymelatonin-sulfate + H+ → 6-hydroxymelatonin + sulfite  (cytosol)
   Genes: GAL3ST2

4600. (reversible), EC 2.8.2.-
   6-hydroxymelatonin + sulfite → 6-hydroxymelatonin-sulfate + H+  (cytosol)
   Genes: NDST3

4601. MAR04549_EXP_14, EC 2.8.2.-
   6-hydroxymelatonin-sulfate + H+ → 6-hydroxymelatonin + sulfite  (cytosol)
   Genes: NDST3

4602. (reversible), EC 2.8.2.-
   6-hydroxymelatonin + sulfite → 6-hydroxymelatonin-sulfate + H+  (cytosol)
   Genes: NDST2

4603. MAR04549_EXP_15, EC 2.8.2.-
   6-hydroxymelatonin-sulfate + H+ → 6-hydroxymelatonin + sulfite  (cytosol)
   Genes: NDST2

4604. (reversible), EC 2.8.2.-
   6-hydroxymelatonin + sulfite → 6-hydroxymelatonin-sulfate + H+  (cytosol)
   Genes: HS6ST2

4605. MAR04549_EXP_16, EC 2.8.2.-
   6-hydroxymelatonin-sulfate + H+ → 6-hydroxymelatonin + sulfite  (cytosol)
   Genes: HS6ST2

4606. (reversible), EC 2.8.2.-
   6-hydroxymelatonin + sulfite → 6-hydroxymelatonin-sulfate + H+  (cytosol)
   Genes: SULT1B1

4607. MAR04549_EXP_17, EC 2.8.2.-
   6-hydroxymelatonin-sulfate + H+ → 6-hydroxymelatonin + sulfite  (cytosol)
   Genes: SULT1B1

4608. (reversible), EC 2.8.2.-
   6-hydroxymelatonin + sulfite → 6-hydroxymelatonin-sulfate + H+  (cytosol)
   Genes: CHST2

4609. MAR04549_EXP_18, EC 2.8.2.-
   6-hydroxymelatonin-sulfate + H+ → 6-hydroxymelatonin + sulfite  (cytosol)
   Genes: CHST2

4610. (reversible), EC 2.8.2.-
   6-hydroxymelatonin + sulfite → 6-hydroxymelatonin-sulfate + H+  (cytosol)
   Genes: GAL3ST3

4611. MAR04549_EXP_19, EC 2.8.2.-
   6-hydroxymelatonin-sulfate + H+ → 6-hydroxymelatonin + sulfite  (cytosol)
   Genes: GAL3ST3

4612. (reversible), EC 2.8.2.-
   6-hydroxymelatonin + sulfite → 6-hydroxymelatonin-sulfate + H+  (cytosol)
   Genes: UST

4613. MAR04549_EXP_2, EC 2.8.2.-
   6-hydroxymelatonin-sulfate + H+ → 6-hydroxymelatonin + sulfite  (cytosol)
   Genes: UST

4614. (reversible), EC 2.8.2.-
   6-hydroxymelatonin + sulfite → 6-hydroxymelatonin-sulfate + H+  (cytosol)
   Genes: CHST6

4615. MAR04549_EXP_20, EC 2.8.2.-
   6-hydroxymelatonin-sulfate + H+ → 6-hydroxymelatonin + sulfite  (cytosol)
   Genes: CHST6

4616. (reversible), EC 2.8.2.-
   6-hydroxymelatonin + sulfite → 6-hydroxymelatonin-sulfate + H+  (cytosol)
   Genes: HS6ST3

4617. MAR04549_EXP_21, EC 2.8.2.-
   6-hydroxymelatonin-sulfate + H+ → 6-hydroxymelatonin + sulfite  (cytosol)
   Genes: HS6ST3

4618. (reversible), EC 2.8.2.-
   6-hydroxymelatonin + sulfite → 6-hydroxymelatonin-sulfate + H+  (cytosol)
   Genes: GAL3ST4

4619. MAR04549_EXP_22, EC 2.8.2.-
   6-hydroxymelatonin-sulfate + H+ → 6-hydroxymelatonin + sulfite  (cytosol)
   Genes: GAL3ST4

4620. (reversible), EC 2.8.2.-
   6-hydroxymelatonin + sulfite → 6-hydroxymelatonin-sulfate + H+  (cytosol)
   Genes: SULT1C4

4621. MAR04549_EXP_23, EC 2.8.2.-
   6-hydroxymelatonin-sulfate + H+ → 6-hydroxymelatonin + sulfite  (cytosol)
   Genes: SULT1C4

4622. (reversible), EC 2.8.2.-
   6-hydroxymelatonin + sulfite → 6-hydroxymelatonin-sulfate + H+  (cytosol)
   Genes: SULT1C2

4623. MAR04549_EXP_24, EC 2.8.2.-
   6-hydroxymelatonin-sulfate + H+ → 6-hydroxymelatonin + sulfite  (cytosol)
   Genes: SULT1C2

4624. (reversible), EC 2.8.2.-
   6-hydroxymelatonin + sulfite → 6-hydroxymelatonin-sulfate + H+  (cytosol)
   Genes: SULT1A3

4625. MAR04549_EXP_25, EC 2.8.2.-
   6-hydroxymelatonin-sulfate + H+ → 6-hydroxymelatonin + sulfite  (cytosol)
   Genes: SULT1A3

4626. (reversible), EC 2.8.2.-
   6-hydroxymelatonin + sulfite → 6-hydroxymelatonin-sulfate + H+  (cytosol)
   Genes: CHST10

4627. MAR04549_EXP_3, EC 2.8.2.-
   6-hydroxymelatonin-sulfate + H+ → 6-hydroxymelatonin + sulfite  (cytosol)
   Genes: CHST10

4628. (reversible), EC 2.8.2.-
   6-hydroxymelatonin + sulfite → 6-hydroxymelatonin-sulfate + H+  (cytosol)
   Genes: CHST8

4629. MAR04549_EXP_4, EC 2.8.2.-
   6-hydroxymelatonin-sulfate + H+ → 6-hydroxymelatonin + sulfite  (cytosol)
   Genes: CHST8

4630. (reversible), EC 2.8.2.-
   6-hydroxymelatonin + sulfite → 6-hydroxymelatonin-sulfate + H+  (cytosol)
   Genes: SULT4A1

4631. MAR04549_EXP_5, EC 2.8.2.-
   6-hydroxymelatonin-sulfate + H+ → 6-hydroxymelatonin + sulfite  (cytosol)
   Genes: SULT4A1

4632. (reversible), EC 2.8.2.-
   6-hydroxymelatonin + sulfite → 6-hydroxymelatonin-sulfate + H+  (cytosol)
   Genes: CHST5

4633. MAR04549_EXP_6, EC 2.8.2.-
   6-hydroxymelatonin-sulfate + H+ → 6-hydroxymelatonin + sulfite  (cytosol)
   Genes: CHST5

4634. (reversible), EC 2.8.2.-
   6-hydroxymelatonin + sulfite → 6-hydroxymelatonin-sulfate + H+  (cytosol)
   Genes: HS6ST1

4635. MAR04549_EXP_7, EC 2.8.2.-
   6-hydroxymelatonin-sulfate + H+ → 6-hydroxymelatonin + sulfite  (cytosol)
   Genes: HS6ST1

4636. (reversible), EC 2.8.2.-
   6-hydroxymelatonin + sulfite → 6-hydroxymelatonin-sulfate + H+  (cytosol)
   Genes: NDST4

4637. MAR04549_EXP_8, EC 2.8.2.-
   6-hydroxymelatonin-sulfate + H+ → 6-hydroxymelatonin + sulfite  (cytosol)
   Genes: NDST4

4638. (reversible), EC 2.8.2.-
   6-hydroxymelatonin + sulfite → 6-hydroxymelatonin-sulfate + H+  (cytosol)
   Genes: CHST4

4639. MAR04549_EXP_9, EC 2.8.2.-
   6-hydroxymelatonin-sulfate + H+ → 6-hydroxymelatonin + sulfite  (cytosol)
   Genes: CHST4

4640. 3-mercaptopyruvate:sulfide sulfurtransferase, EC 2.8.1.2
   H+ + mercaptopyruvate + sulfite → H2S2O3 + pyruvate  (cytosol)
   Genes: MPST

4641. MAR04840, EC 1.1.1.50
   H2O + H2S2O3 → 2 H+ + H2S + sulfate  (cytosol)

4642. (S)-Lactate:NAD+ oxidoreductase, EC 1.1.1.27
   H+ + NADH + pyruvate → L-lactate + NAD+  (cytosol)
   Genes: LDHB

4643. (S)-Lactate:NAD+ oxidoreductase (reversible), EC 1.1.1.27
   L-lactate + NAD+ → H+ + NADH + pyruvate  (cytosol)
   Genes: LDHB

4644. (S)-Lactate:NAD+ oxidoreductase, EC 1.1.1.27
   H+ + NADH + pyruvate → L-lactate + NAD+  (cytosol)
   Genes: LDHA

4645. (S)-Lactate:NAD+ oxidoreductase (reversible), EC 1.1.1.27
   L-lactate + NAD+ → H+ + NADH + pyruvate  (cytosol)
   Genes: LDHA

4646. (S)-Lactate:NAD+ oxidoreductase, EC 1.1.1.27
   H+ + NADH + pyruvate → L-lactate + NAD+  (cytosol)
   Genes: LDHC

4647. (S)-Lactate:NAD+ oxidoreductase (reversible), EC 1.1.1.27
   L-lactate + NAD+ → H+ + NADH + pyruvate  (cytosol)
   Genes: LDHC

4648. (S)-Lactate:NAD+ oxidoreductase, EC 1.1.1.27
   H+ + NADH + pyruvate → L-lactate + NAD+  (cytosol)
   Genes: LDHAL6A

4649. (S)-Lactate:NAD+ oxidoreductase (reversible), EC 1.1.1.27
   L-lactate + NAD+ → H+ + NADH + pyruvate  (cytosol)
   Genes: LDHAL6A

4650. (S)-Lactate:NAD+ oxidoreductase, EC 1.1.1.27
   H+ + NADH + pyruvate → L-lactate + NAD+  (cytosol)
   Genes: LDHAL6B

4651. (S)-Lactate:NAD+ oxidoreductase (reversible), EC 1.1.1.27
   L-lactate + NAD+ → H+ + NADH + pyruvate  (cytosol)
   Genes: LDHAL6B

4652. (reversible), EC 2.7.1.40
   dTTP + pyruvate → dTDP + H+ + PEP  (cytosol)
   Genes: PKM

4653. ATP:dTDP phosphotransferase (reversible), EC 2.7.4.6
   ATP + dTDP → ADP + dTTP  (cytosol)
   Genes: NME3

4654. ATP:dTDP phosphotransferase, EC 2.7.4.6
   ADP + dTTP → ATP + dTDP  (cytosol)
   Genes: NME3

4655. ATP:dTDP phosphotransferase (reversible), EC 2.7.4.6
   ATP + dTDP → ADP + dTTP  (cytosol)
   Genes: NME4

4656. ATP:dTDP phosphotransferase, EC 2.7.4.6
   ADP + dTTP → ATP + dTDP  (cytosol)
   Genes: NME4

4657. ATP:dTDP phosphotransferase (reversible), EC 2.7.4.6
   ATP + dTDP → ADP + dTTP  (cytosol)
   Genes: NME7

4658. ATP:dTDP phosphotransferase, EC 2.7.4.6
   ADP + dTTP → ATP + dTDP  (cytosol)
   Genes: NME7

4659. ATP:dTDP phosphotransferase (reversible), EC 2.7.4.6
   ATP + dTDP → ADP + dTTP  (cytosol)
   Genes: NME6

4660. ATP:dTDP phosphotransferase, EC 2.7.4.6
   ADP + dTTP → ATP + dTDP  (cytosol)
   Genes: NME6

4661. ATP:dTDP phosphotransferase (reversible), EC 2.7.4.6
   ATP + dTDP → ADP + dTTP  (cytosol)
   Genes: NME1

4662. ATP:dTDP phosphotransferase, EC 2.7.4.6
   ADP + dTTP → ATP + dTDP  (cytosol)
   Genes: NME1

4663. ATP:dTDP phosphotransferase (reversible), EC 2.7.4.6
   ATP + dTDP → ADP + dTTP  (cytosol)
   Genes: NME2

4664. ATP:dTDP phosphotransferase, EC 2.7.4.6
   ADP + dTTP → ATP + dTDP  (cytosol)
   Genes: NME2

4665. ATP:dTMP phosphotransferase, EC 2.7.4.12, 2.7.4.9
   ADP + dTDP → ATP + dTMP  (cytosol)
   Genes: DTYMK

4666. thymidylate 5'-phosphohydrolase, EC 3.1.3.5, 3.1.3.35
   dTMP + H2O → Pi + thymidine  (cytosol)
   Genes: NT5M

4667. thymidylate 5'-phosphohydrolase, EC 3.1.3.5, 3.1.3.35
   dTMP + H2O → Pi + thymidine  (cytosol)
   Genes: NT5C2

4668. thymidylate 5'-phosphohydrolase, EC 3.1.3.5, 3.1.3.35
   dTMP + H2O → Pi + thymidine  (cytosol)
   Genes: NT5C1A

4669. thymidylate 5'-phosphohydrolase, EC 3.1.3.5, 3.1.3.35
   dTMP + H2O → Pi + thymidine  (cytosol)
   Genes: NT5C3A

4670. thymidylate 5'-phosphohydrolase, EC 3.1.3.5, 3.1.3.35
   dTMP + H2O → Pi + thymidine  (cytosol)
   Genes: NT5C

4671. thymidylate 5'-phosphohydrolase, EC 3.1.3.5, 3.1.3.35
   dTMP + H2O → Pi + thymidine  (cytosol)
   Genes: NT5E

4672. thymidylate 5'-phosphohydrolase, EC 3.1.3.5, 3.1.3.35
   dTMP + H2O → Pi + thymidine  (cytosol)
   Genes: NT5C3B

4673. thymidylate 5'-phosphohydrolase, EC 3.1.3.5, 3.1.3.35
   dTMP + H2O → Pi + thymidine  (cytosol)
   Genes: RBAK

4674. thymidylate 5'-phosphohydrolase, EC 3.1.3.5, 3.1.3.35
   dTMP + H2O → Pi + thymidine  (cytosol)
   Genes: NT5C1B

4675. ATP:dTMP phosphotransferase (reversible), EC 2.7.4.12, 2.7.4.9
   ATP + dTMP → ADP + dTDP  (cytosol)
   Genes: DTYMK

4676. (reversible), EC 2.7.4.6
   dATP + dTDP → dADP + dTTP  (cytosol)
   Genes: NME3

4677. MAR06614_EXP_1, EC 2.7.4.6
   dADP + dTTP → dATP + dTDP  (cytosol)
   Genes: NME3

4678. dATP:D-glucose 6-phosphotransferase, EC 2.7.1.1
   dATP + glucose → dADP + glucose-6-phosphate + H+  (cytosol)
   Genes: HK2

4679. MAR06614_EXP_2, EC 2.7.4.6
   dADP + dTTP → dATP + dTDP  (cytosol)
   Genes: NME4

4680. dATP:D-glucose 6-phosphotransferase, EC 2.7.1.1
   dATP + glucose → dADP + glucose-6-phosphate + H+  (cytosol)
   Genes: HK3

4681. MAR06614_EXP_3, EC 2.7.4.6
   dADP + dTTP → dATP + dTDP  (cytosol)
   Genes: NME7

4682. dATP:D-fructose 6-phosphotransferase, EC 2.7.1.1
   dATP + fructose → dADP + fructose-6-phosphate + H+  (cytosol)
   Genes: HKDC1

4683. MAR06614_EXP_4, EC 2.7.4.6
   dADP + dTTP → dATP + dTDP  (cytosol)
   Genes: NME6

4684. dATP:D-fructose 6-phosphotransferase, EC 2.7.1.1
   dATP + fructose → dADP + fructose-6-phosphate + H+  (cytosol)
   Genes: HK1

4685. MAR06614_EXP_5, EC 2.7.4.6
   dADP + dTTP → dATP + dTDP  (cytosol)
   Genes: NME1

4686. dATP:D-fructose 6-phosphotransferase, EC 2.7.1.1
   dATP + fructose → dADP + fructose-6-phosphate + H+  (cytosol)
   Genes: HK2

4687. MAR06614_EXP_6, EC 2.7.4.6
   dADP + dTTP → dATP + dTDP  (cytosol)
   Genes: NME2

4688. dATP:D-fructose 6-phosphotransferase, EC 2.7.1.1
   dATP + fructose → dADP + fructose-6-phosphate + H+  (cytosol)
   Genes: HK3

4689. MAR07802, EC 2.7.4.3
   2 dADP → dAMP + dATP  (cytosol)
   Genes: AK5

4690. 2'-deoxyadenosine 5'-monophosphate phosphohydrolase, EC 3.1.3.5
   dAMP + H2O → deoxyadenosine + Pi  (cytosol)
   Genes: NT5M

4691. deoxyadenosine aminohydrolase, EC 3.5.4.4
   deoxyadenosine + H2O → deoxyinosine + NH3  (cytosol)
   Genes: ADA

4692. Deoxyadenosine:orthophosphate ribosyltransferase (reversible), EC 2.4.2.1, 2.4.2.4
   deoxyadenosine + Pi → 2-deoxy-D-ribose-1-phosphate + adenine  (cytosol)
   Genes: PNP

4693. adenosine:phosphate alpha-D-ribosyltransferase (reversible), EC 2.4.2.1
   adenine + ribose-1-phosphate → adenosine + Pi  (cytosol)
   Genes: PNP

4694. ATP:adenosine 5'-phosphotransferase, EC 2.7.1.20, 2.7.1.74
   adenosine + ATP → ADP + AMP + H+  (cytosol)
   Genes: ADK

4695. ATP:adenosine 5'-phosphotransferase, EC 2.7.1.20, 2.7.1.74
   adenosine + ATP → ADP + AMP + H+  (cytosol)
   Genes: DCK

4696. Adenosine aminohydrolase, EC 3.5.4.4
   adenosine + H2O → inosine + NH3  (cytosol)
   Genes: ADA2

4697. inosine:phosphate alpha-D-ribosyltransferase, EC 2.4.2.1
   inosine + Pi → hypoxanthine + ribose-1-phosphate  (cytosol)
   Genes: PNP

4698. IMP:diphosphate phospho-D-ribosyltransferase, EC 2.4.2.8
   hypoxanthine + PRPP → IMP + PPi  (cytosol)
   Genes: HPRT1

4699. IMP:NAD+ oxidoreductase, EC 1.1.1.205
   H2O + IMP + NAD+ → H+ + NADH + xanthosine-5-phosphate  (cytosol)
   Genes: IMPDH2

4700. Xanthosine-5'-phosphate:ammonia ligase (AMP-forming), EC 6.3.4.1
   ATP + NH3 + xanthosine-5-phosphate → AMP + GMP + H+ + PPi  (cytosol)
   Genes: GMPS

4701. ATP:GMP phosphotransferase (reversible), EC 2.7.4.8
   ATP + GMP → ADP + GDP  (cytosol)
   Genes: GUK1

4702. inosine-5'-phosphate:NADP+ oxidoreductase (aminating), EC 1.7.1.7
   GMP + H+ + NADPH → IMP + NADP+ + NH3  (cytosol)
   Genes: GMPR2

4703. IMP:L-aspartate ligase (GDP-forming), EC 6.3.4.4
   aspartate + GTP + IMP → adenylosuccinate + GDP + 2 H+ + Pi  (cytosol)
   Genes: ADSS2

4704. N6-(1,2-dicarboxyethyl)AMP AMP-lyase (fumarate-forming) (reversible), EC 4.3.2.2
   adenylosuccinate → AMP + fumarate  (cytosol)
   Genes: TNRC6B

4705. (S)-malate hydro-lyase (fumarate-forming), EC 4.2.1.2
   fumarate + H2O → malate  (cytosol)
   Genes: FH

4706. (S)-Malate:NADP+ oxidoreductase(oxaloacetate-decarboxylating), EC 1.1.1.38, 1.1.1.40
   malate + NADP+ → CO2 + NADPH + pyruvate  (cytosol)
   Genes: RWDD2A

4707. (reversible), EC 2.7.1.40
   dTTP + pyruvate → dTDP + H+ + PEP  (cytosol)
   Genes: PKLR

4708. (reversible), EC 2.7.4.6
   dATP + dTDP → dADP + dTTP  (cytosol)
   Genes: NME4

4709. MAR07869, EC 2.7.4.14
   dADP + UDP → dATP + UMP  (cytosol)
   Genes: CMPK1

4710. dATP:D-mannose 6-phosphotransferase, EC 2.7.1.1
   dATP + mannose → dADP + H+ + mannose-6-phosphate  (cytosol)
   Genes: HKDC1

4711. MAR08454, EC 2.7.4.14
   dADP + dCDP → dATP + dCMP  (cytosol)
   Genes: CMPK1

4712. dATP:D-mannose 6-phosphotransferase, EC 2.7.1.1
   dATP + mannose → dADP + H+ + mannose-6-phosphate  (cytosol)
   Genes: HK1

4713. MAR08469, EC 2.7.4.14
   CDP + dADP → CMP + dATP  (cytosol)
   Genes: CMPK1

4714. dATP:D-mannose 6-phosphotransferase, EC 2.7.1.1
   dATP + mannose → dADP + H+ + mannose-6-phosphate  (cytosol)
   Genes: HK2

4715. D-mannose 6-phosphate 1,6-phosphomutase, EC 5.4.2.8
   mannose-6-phosphate → mannose-1-phosphate  (cytosol)
   Genes: POLR3H

4716. MAR04320_EXP_1, EC 2.7.1.-
   ATP + mannose-1-phosphate → ADP + D-mannose-1,6-bisphosphate + H+  (cytosol)
   Genes: FAM20B

4717. MAR04320_EXP_2, EC 2.7.1.-
   ATP + mannose-1-phosphate → ADP + D-mannose-1,6-bisphosphate + H+  (cytosol)
   Genes: FN3KRP

4718. MAR04320_EXP_3, EC 2.7.1.-
   ATP + mannose-1-phosphate → ADP + D-mannose-1,6-bisphosphate + H+  (cytosol)
   Genes: NOL9

4719. MAR04320_EXP_4, EC 2.7.1.-
   ATP + mannose-1-phosphate → ADP + D-mannose-1,6-bisphosphate + H+  (cytosol)
   Genes: FN3K

4720. MAR04320_EXP_5, EC 2.7.1.-
   ATP + mannose-1-phosphate → ADP + D-mannose-1,6-bisphosphate + H+  (cytosol)
   Genes: FGGY

4721. GDP:D-mannose-1-phosphate guanylyltransferase, EC 2.7.7.22, 2.7.7.13
   GDP + H+ + mannose-1-phosphate → GDP-mannose + Pi  (cytosol)
   Genes: RNF123

4722. GDP-alpha-D-mannose 4,6-hydro-lyase (GDP-4-dehydro-alpha-D-rhamnose-forming), EC 4.2.1.47
   GDP-mannose → GDP-4-dehydro-6-deoxy-D-mannose + H2O  (cytosol)
   Genes: GMDS

4723. GDP-L-fucose:NADP+ 4-oxidoreductase (3,5-epimerizing), EC 1.1.1.271
   GDP-4-dehydro-6-deoxy-D-mannose + H+ + NADH → GDP-L-fucose + NAD+  (cytosol)
   Genes: GFUS

4724. GDP-L-fucose:NADP+ 4-oxidoreductase (3,5-epimerizing), EC 1.1.1.271
   GDP-4-dehydro-6-deoxy-D-mannose + H+ + NADPH → GDP-L-fucose + NADP+  (cytosol)
   Genes: GFUS

4725. MAR07266, EC 2.4.1.142
   GDP-mannose + N,N-chitobiosyldiphosphodolichol → beta-D-mannosyldiacetylchitobiosyldiphosphodolichol + GDP + H+  (cytosol)
   Genes: ALG1

4726. GDPmannose:glycolipid 1,3-alpha-D-mannosyltransferase, EC 2.4.1.132
   beta-D-mannosyldiacetylchitobiosyldiphosphodolichol + GDP-mannose → alpha-D-mannosyl-beta-D-mannosyl-diacetylchitobiosyldiphosphodolichol + GDP + H+  (cytosol)
   Genes: ALG2

4727. GDP-D-mannose:D-Man-alpha-(1->3)-D-Man-beta-(1->4)-D-GlcNAc-beta-(1->4)-D-GlcNAc-diphosphodolichol alpha-6-mannosyltransferase, EC 2.4.1.257
   alpha-D-mannosyl-beta-D-mannosyl-diacetylchitobiosyldiphosphodolichol + GDP-mannose → G00005 + GDP + H+  (cytosol)
   Genes: ALG2

4728. GDP-mannose:glycolipid 1,2-alpha-D-mannosyltransferase, EC 2.4.1.131
   G00005 + GDP-mannose → G10526 + GDP + H+  (cytosol)
   Genes: ALG11

4729. GDP-mannose:glycolipid 1,2-alpha-D-mannosyltransferase, EC 2.4.1.131
   G10526 + GDP-mannose → G00006 + GDP + H+  (cytosol)
   Genes: ALG11

4730. GDPmannose:dolichyl-phosphate O-beta-D-mannosyltransferase, EC 2.4.1.83
   dolichyl-phosphate + GDP-mannose → dolichyl-phosphate-D-mannose + GDP  (cytosol)
   Genes: DPM1 and DPM2 and DPM3

4731. dolichyl-beta-D-mannosyl-phosphate:protein-serine O-D-mannosyltransferase (reversible), EC 2.4.1.109
   [protein]-L-serine + dolichyl-phosphate-D-mannose → dolichyl-phosphate + H+ + O-D-mannosylprotein  (cytosol)
   Genes: POMT2

4732. UDP-N-acetyl-D-glucosamine:dolichyl-phosphate N-acetyl-D-glucosamine phosphotransferase, EC 2.7.8.15
   dolichyl-phosphate + UDP-N-acetylglucosamine → N-acetyl-D-glucosaminyldiphosphodolichol + UMP  (cytosol)
   Genes: DPAGT1

4733. MAR07265_EXP_1, EC 2.4.1.141
   N-acetyl-D-glucosaminyldiphosphodolichol + UDP-N-acetylglucosamine → H+ + N,N-chitobiosyldiphosphodolichol + UDP  (cytosol)
   Genes: ALG13

4734. MAR07265_EXP_2, EC 2.4.1.141
   N-acetyl-D-glucosaminyldiphosphodolichol + UDP-N-acetylglucosamine → H+ + N,N-chitobiosyldiphosphodolichol + UDP  (cytosol)
   Genes: ALG14

4735. uridine 5'-monophosphate phosphohydrolase, EC 3.1.3.5
   H2O + UMP → Pi + uridine  (cytosol)
   Genes: NT5C2

4736. uridine:phosphate alpha-D-ribosyltransferase, EC 2.4.2.3
   Pi + uridine → ribose-1-phosphate + uracil  (cytosol)
   Genes: UPP2

4737. D-Ribose 1,5-phosphomutase, EC 5.4.2.2, 5.4.2.7
   ribose-1-phosphate → ribose-5-phosphate  (cytosol)
   Genes: PGM2

4738. ATP:D-ribose-5-phosphate diphosphotransferase, EC 2.7.6.1
   ATP + ribose-5-phosphate → AMP + H+ + PRPP  (cytosol)
   Genes: PRPS1

4739. nicotinamide-D-ribonucleotide:diphosphate phospho-alpha-D-ribosyltransferase, EC 2.4.2.12
   H+ + nicotinamide + PRPP → nicotinamide D-ribonucleotide + PPi  (cytosol)
   Genes: NAMPT

4740. Nicotinamide-Nucleotide Adenylyltransferase, EC 2.7.4.6
   ATP + H+ + nicotinamide D-ribonucleotide → NAD+ + PPi  (cytosol)
   Genes: NMNAT2

4741. Nicotinamide-Nucleotide Adenylyltransferase, EC 2.7.4.6
   ATP + H+ + nicotinamide D-ribonucleotide → NAD+ + PPi  (cytosol)
   Genes: NMNAT3

4742. nicotinamide-D-ribonucleotide amidohydrolase, EC 3.5.1.42
   H2O + nicotinamide D-ribonucleotide → H+ + NH3 + nicotinate ribonucleotide  (cytosol)

4743. MAR04264_EXP_1, EC 3.1.3.5
   H2O + nicotinamide D-ribonucleotide → nicotinamide ribonucleoside + Pi  (cytosol)
   Genes: ACP3

4744. MAR04265_EXP_1, EC 2.7.1.22
   ATP + nicotinamide ribonucleoside → ADP + H+ + nicotinamide D-ribonucleotide  (cytosol)
   Genes: NMRK2

4745. MAR04264_EXP_2, EC 3.1.3.5
   H2O + nicotinamide D-ribonucleotide → nicotinamide ribonucleoside + Pi  (cytosol)
   Genes: NT5C2

4746. MAR04265_EXP_2, EC 2.7.1.22
   ATP + nicotinamide ribonucleoside → ADP + H+ + nicotinamide D-ribonucleotide  (cytosol)
   Genes: NMRK1

4747. MAR04264_EXP_3, EC 3.1.3.5
   H2O + nicotinamide D-ribonucleotide → nicotinamide ribonucleoside + Pi  (cytosol)
   Genes: NT5C1A

4748. (reversible), EC 2.4.2.1
   nicotinamide ribonucleoside + Pi → H+ + nicotinamide + ribose-1-phosphate  (cytosol)
   Genes: PNP

4749. S-Adenosyl-L-methionine:nicotinamide N-methyltransferase, EC 2.1.1.1
   nicotinamide + SAM → 1-methylnicotinamide + SAH  (cytosol)
   Genes: NNMT

4750. Aldehyde:oxygen oxidoreductase, EC 1.2.3.1
   1-methylnicotinamide + H2O + O2 → H+ + H2O2 + N1-methyl-4-pyridone-5-carboxamide  (cytosol)
   Genes: AOX1

4751. Aldehyde:oxygen oxidoreductase, EC 1.2.3.1
   1-methylnicotinamide + H2O + O2 → H+ + H2O2 + N1-methyl-2-pyridone-5-carboxamide  (cytosol)
   Genes: AOX1

4752. MAR08791, EC 2.4.2.1
   H+ + nicotinamide + ribose-1-phosphate → nicotinamide ribonucleoside + Pi  (cytosol)
   Genes: PNP

4753. NAD+:poly(adenosine diphosphate D-ribose)ADP-D-ribosyltransferase (reversible), EC 2.4.2.30
   (ADP-D-ribosyl)n-acceptor + H+ + nicotinamide → (ADP-D-ribosyl)n+1-acceptor + NAD+  (cytosol)
   Genes: TNKS2 and TNKS

4754. NAD+:poly(adenosine diphosphate D-ribose)ADP-D-ribosyltransferase, EC 2.4.2.30
   (ADP-D-ribosyl)n+1-acceptor + NAD+ → (ADP-D-ribosyl)n-acceptor + H+ + nicotinamide  (cytosol)
   Genes: TNKS2 and TNKS

4755. NAD+:poly(adenosine diphosphate D-ribose)ADP-D-ribosyltransferase (reversible), EC 2.4.2.30
   (ADP-D-ribosyl)n-acceptor + H+ + nicotinamide → (ADP-D-ribosyl)n+1-acceptor + NAD+  (cytosol)
   Genes: PARP16

4756. NAD+:poly(adenosine diphosphate D-ribose)ADP-D-ribosyltransferase, EC 2.4.2.30
   (ADP-D-ribosyl)n+1-acceptor + NAD+ → (ADP-D-ribosyl)n-acceptor + H+ + nicotinamide  (cytosol)
   Genes: PARP16

4757. NAD+:poly(adenosine diphosphate D-ribose)ADP-D-ribosyltransferase (reversible), EC 2.4.2.30
   (ADP-D-ribosyl)n-acceptor + H+ + nicotinamide → (ADP-D-ribosyl)n+1-acceptor + NAD+  (cytosol)
   Genes: PARP1

4758. NAD+:poly(adenosine diphosphate D-ribose)ADP-D-ribosyltransferase, EC 2.4.2.30
   (ADP-D-ribosyl)n+1-acceptor + NAD+ → (ADP-D-ribosyl)n-acceptor + H+ + nicotinamide  (cytosol)
   Genes: PARP1

4759. NAD+:poly(adenosine diphosphate D-ribose)ADP-D-ribosyltransferase (reversible), EC 2.4.2.30
   (ADP-D-ribosyl)n-acceptor + H+ + nicotinamide → (ADP-D-ribosyl)n+1-acceptor + NAD+  (cytosol)
   Genes: PARP8

4760. NAD+:poly(adenosine diphosphate D-ribose)ADP-D-ribosyltransferase, EC 2.4.2.30
   (ADP-D-ribosyl)n+1-acceptor + NAD+ → (ADP-D-ribosyl)n-acceptor + H+ + nicotinamide  (cytosol)
   Genes: PARP8

4761. NAD+:poly(adenosine diphosphate D-ribose)ADP-D-ribosyltransferase (reversible), EC 2.4.2.30
   (ADP-D-ribosyl)n-acceptor + H+ + nicotinamide → (ADP-D-ribosyl)n+1-acceptor + NAD+  (cytosol)
   Genes: TIPARP

4762. NAD+:poly(adenosine diphosphate D-ribose)ADP-D-ribosyltransferase, EC 2.4.2.30
   (ADP-D-ribosyl)n+1-acceptor + NAD+ → (ADP-D-ribosyl)n-acceptor + H+ + nicotinamide  (cytosol)
   Genes: TIPARP

4763. NAD+:poly(adenosine diphosphate D-ribose)ADP-D-ribosyltransferase (reversible), EC 2.4.2.30
   (ADP-D-ribosyl)n-acceptor + H+ + nicotinamide → (ADP-D-ribosyl)n+1-acceptor + NAD+  (cytosol)
   Genes: PARP14

4764. NAD+:poly(adenosine diphosphate D-ribose)ADP-D-ribosyltransferase, EC 2.4.2.30
   (ADP-D-ribosyl)n+1-acceptor + NAD+ → (ADP-D-ribosyl)n-acceptor + H+ + nicotinamide  (cytosol)
   Genes: PARP14

4765. NAD+:poly(adenosine diphosphate D-ribose)ADP-D-ribosyltransferase (reversible), EC 2.4.2.30
   (ADP-D-ribosyl)n-acceptor + H+ + nicotinamide → (ADP-D-ribosyl)n+1-acceptor + NAD+  (cytosol)
   Genes: PARP15

4766. NAD+:poly(adenosine diphosphate D-ribose)ADP-D-ribosyltransferase, EC 2.4.2.30
   (ADP-D-ribosyl)n+1-acceptor + NAD+ → (ADP-D-ribosyl)n-acceptor + H+ + nicotinamide  (cytosol)
   Genes: PARP15

4767. NAD+:poly(adenosine diphosphate D-ribose)ADP-D-ribosyltransferase (reversible), EC 2.4.2.30
   (ADP-D-ribosyl)n-acceptor + H+ + nicotinamide → (ADP-D-ribosyl)n+1-acceptor + NAD+  (cytosol)
   Genes: PARP10

4768. NAD+:poly(adenosine diphosphate D-ribose)ADP-D-ribosyltransferase, EC 2.4.2.30
   (ADP-D-ribosyl)n+1-acceptor + NAD+ → (ADP-D-ribosyl)n-acceptor + H+ + nicotinamide  (cytosol)
   Genes: PARP10

4769. NAD+:poly(adenosine diphosphate D-ribose)ADP-D-ribosyltransferase (reversible), EC 2.4.2.30
   (ADP-D-ribosyl)n-acceptor + H+ + nicotinamide → (ADP-D-ribosyl)n+1-acceptor + NAD+  (cytosol)
   Genes: PARP3

4770. NAD+:poly(adenosine diphosphate D-ribose)ADP-D-ribosyltransferase, EC 2.4.2.30
   (ADP-D-ribosyl)n+1-acceptor + NAD+ → (ADP-D-ribosyl)n-acceptor + H+ + nicotinamide  (cytosol)
   Genes: PARP3

4771. NAD+:poly(adenosine diphosphate D-ribose)ADP-D-ribosyltransferase (reversible), EC 2.4.2.30
   (ADP-D-ribosyl)n-acceptor + H+ + nicotinamide → (ADP-D-ribosyl)n+1-acceptor + NAD+  (cytosol)
   Genes: PARP12

4772. NAD+:poly(adenosine diphosphate D-ribose)ADP-D-ribosyltransferase, EC 2.4.2.30
   (ADP-D-ribosyl)n+1-acceptor + NAD+ → (ADP-D-ribosyl)n-acceptor + H+ + nicotinamide  (cytosol)
   Genes: PARP12

4773. NAD+:poly(adenosine diphosphate D-ribose)ADP-D-ribosyltransferase (reversible), EC 2.4.2.30
   (ADP-D-ribosyl)n-acceptor + H+ + nicotinamide → (ADP-D-ribosyl)n+1-acceptor + NAD+  (cytosol)
   Genes: PARP4

4774. NAD+:poly(adenosine diphosphate D-ribose)ADP-D-ribosyltransferase, EC 2.4.2.30
   (ADP-D-ribosyl)n+1-acceptor + NAD+ → (ADP-D-ribosyl)n-acceptor + H+ + nicotinamide  (cytosol)
   Genes: PARP4

4775. NAD+:poly(adenosine diphosphate D-ribose)ADP-D-ribosyltransferase (reversible), EC 2.4.2.30
   (ADP-D-ribosyl)n-acceptor + H+ + nicotinamide → (ADP-D-ribosyl)n+1-acceptor + NAD+  (cytosol)
   Genes: ZC3HAV1

4776. NAD+:poly(adenosine diphosphate D-ribose)ADP-D-ribosyltransferase, EC 2.4.2.30
   (ADP-D-ribosyl)n+1-acceptor + NAD+ → (ADP-D-ribosyl)n-acceptor + H+ + nicotinamide  (cytosol)
   Genes: ZC3HAV1

4777. NAD+:poly(adenosine diphosphate D-ribose)ADP-D-ribosyltransferase (reversible), EC 2.4.2.30
   (ADP-D-ribosyl)n-acceptor + H+ + nicotinamide → (ADP-D-ribosyl)n+1-acceptor + NAD+  (cytosol)
   Genes: PARP11

4778. NAD+:poly(adenosine diphosphate D-ribose)ADP-D-ribosyltransferase, EC 2.4.2.30
   (ADP-D-ribosyl)n+1-acceptor + NAD+ → (ADP-D-ribosyl)n-acceptor + H+ + nicotinamide  (cytosol)
   Genes: PARP11

4779. NAD+:poly(adenosine diphosphate D-ribose)ADP-D-ribosyltransferase (reversible), EC 2.4.2.30
   (ADP-D-ribosyl)n-acceptor + H+ + nicotinamide → (ADP-D-ribosyl)n+1-acceptor + NAD+  (cytosol)
   Genes: PARP2

4780. NAD+:poly(adenosine diphosphate D-ribose)ADP-D-ribosyltransferase, EC 2.4.2.30
   (ADP-D-ribosyl)n+1-acceptor + NAD+ → (ADP-D-ribosyl)n-acceptor + H+ + nicotinamide  (cytosol)
   Genes: PARP2

4781. NAD+:poly(adenosine diphosphate D-ribose)ADP-D-ribosyltransferase (reversible), EC 2.4.2.30
   (ADP-D-ribosyl)n-acceptor + H+ + nicotinamide → (ADP-D-ribosyl)n+1-acceptor + NAD+  (cytosol)
   Genes: PARP6

4782. NAD+:poly(adenosine diphosphate D-ribose)ADP-D-ribosyltransferase, EC 2.4.2.30
   (ADP-D-ribosyl)n+1-acceptor + NAD+ → (ADP-D-ribosyl)n-acceptor + H+ + nicotinamide  (cytosol)
   Genes: PARP6

4783. NAD+:poly(adenosine diphosphate D-ribose)ADP-D-ribosyltransferase (reversible), EC 2.4.2.30
   (ADP-D-ribosyl)n-acceptor + H+ + nicotinamide → (ADP-D-ribosyl)n+1-acceptor + NAD+  (cytosol)
   Genes: PARP9

4784. NAD+:poly(adenosine diphosphate D-ribose)ADP-D-ribosyltransferase, EC 2.4.2.30
   (ADP-D-ribosyl)n+1-acceptor + NAD+ → (ADP-D-ribosyl)n-acceptor + H+ + nicotinamide  (cytosol)
   Genes: PARP9

4785. inosine:phosphate alpha-D-ribosyltransferase (reversible), EC 2.4.2.1
   hypoxanthine + ribose-1-phosphate → inosine + Pi  (cytosol)
   Genes: PNP